Transport, Outer Membrane in Escherichia coli
Subsystem of Escherichia coli (SysBioChalmers/MESBcourse), a genome-scale metabolic model of Escherichia coli. It holds 44 reactions and 26 genes.

1. 1,4-alpha-D-glucan transport via diffusion (extracellular to periplasm) irreversible, EC 2.4.1.161
   1,4-alpha-D-glucan [extracellular] -> 1,4-alpha-D-glucan [periplasm]
   Genes: ECD_03908

2. N-acetylneuraminate transport via diffusion (extracellular to periplasm)
   N-Acetylneuraminate [extracellular] <-> N-Acetylneuraminate [periplasm]
   Genes: ECD_04178 or ECD_00933 or ECD_02142

3. adenosine transport via diffusion (extracellular to periplasm)
   Adenosine [extracellular] <-> Adenosine [periplasm]
   Genes: ECD_00359

4. aerobactin secretion (to extracellular)
   aerobactin minus Fe3 [periplasm] + H+ [periplasm] -> aerobactin minus Fe3 [extracellular] + H+ [cytoplasm]

5. aerobactin transport via ton system (extracellular)
   Aerobactin [extracellular] + H+ [periplasm] -> Aerobactin [periplasm] + H+ [cytoplasm]

6. Chloramphenicol transport via TolC system
   Chloramphenicol [periplasm] + H+ [periplasm] -> Chloramphenicol [extracellular] + H+ [cytoplasm]
   Genes: ECD_00414 and ECD_02361 and ECD_02907

7. Coprogen transport via ton system (extracellular)
   coprogen [extracellular] + H+ [periplasm] -> coprogen [periplasm] + H+ [cytoplasm]
   Genes: ECD_01098 and ECD_01226 and ECD_02879 and ECD_02880

8. copper transport out via proton antiport
   Cu+ [cytoplasm] + H+ [extracellular] -> Cu+ [extracellular] + H+ [cytoplasm]
   Genes: ECD_00533 and ECD_00534 and ECD_00535 and ECD_00536

9. deoxyadenosine transport via diffusion (extracellular to periplasm)
   Deoxyadenosine [extracellular] <-> Deoxyadenosine [periplasm]
   Genes: ECD_00359

10. deoxycytidine transport via diffusion (extracellular to periplasm)
   Deoxycytidine [extracellular] <-> Deoxycytidine [periplasm]
   Genes: ECD_00359

11. Fatty acid (dodecanoate) transport via facilitated irreversible diffusion (extracellular to periplasm)
   Dodecanoate (n-C12:0) [extracellular] -> Dodecanoate (n-C12:0) [periplasm]
   Genes: ECD_02268

12. Doxorubicin transport via TolC system
   doxorubicin [periplasm] + H+ [periplasm] -> doxorubicin [extracellular] + H+ [cytoplasm]
   Genes: ECD_00414 and ECD_02361 and ECD_02907

13. deoxyuridine transport via diffusion (extracellular to periplasm)
   Deoxyuridine [extracellular] <-> Deoxyuridine [periplasm]
   Genes: ECD_00359

14. ferric-dicitrate transport via ton system (extracellular)
   Fe(III)dicitrate [extracellular] + H+ [periplasm] -> Fe(III)dicitrate [periplasm] + H+ [cytoplasm]
   Genes: ECD_04157 and ECD_01226 and ECD_02879 and ECD_02880

15. ferric 2,3-dihydroxybenzoylserine transport via ton system (extracellular)
   ferric 2,3-dihydroxybenzoylserine [extracellular] + H+ [periplasm] -> ferric 2,3-dihydroxybenzoylserine [periplasm] + H+ [cytoplasm]
   Genes: (ECD_00772 and ECD_01226 and ECD_02879 and ECD_02880) or (ECD_02084 and ECD_01226 and ECD_02879 and ECD_02880)

16. Fe(III)hydroxamine transport via ton system (extracellular)
   Fe(III)hydroxamate [extracellular] + H+ [periplasm] -> Fe(III)hydroxamate [periplasm] + H+ [cytoplasm]
   Genes: ECD_00149 and ECD_01226 and ECD_02879 and ECD_02880

17. ferrichrome transport via ton system (extracellular)
   Ferrichrome [extracellular] + H+ [periplasm] -> Ferrichrome [periplasm] + H+ [cytoplasm]
   Genes: ECD_00149 and ECD_01226 and ECD_02879 and ECD_02880

18. Fe-enterobactin transport via ton system (extracellular)
   Fe-enterobactin [extracellular] + H+ [periplasm] -> Fe-enterobactin [periplasm] + H+ [cytoplasm]
   Genes: ECD_00550 and ECD_01226 and ECD_02879 and ECD_02880

19. ferroxamine transport via ton system (extracellular)
   ferroxamine [extracellular] + H+ [periplasm] -> ferroxamine [periplasm] + H+ [cytoplasm]
   Genes: ECD_00149 and ECD_01226 and ECD_02879 and ECD_02880

20. Fusidic acid transport via TolC system
   fusidic acid [periplasm] + H+ [periplasm] -> fusidic acid [extracellular] + H+ [cytoplasm]
   Genes: ECD_00414 and ECD_02361 and ECD_02907

21. D-glucose transport via diffusion (extracellular to periplasm) irreversible
   D-Glucose [extracellular] -> D-Glucose [periplasm]
   Genes: ECD_03908

22. Guanine transport via diffusion (extracellular to periplasm)
   Guanine [extracellular] <-> Guanine [periplasm]
   Genes: ECD_00359

23. Hexadecanoate transport via facilitated irreversible diffusion (extracellular to periplasm)
   Hexadecanoate (n-C16:0) [extracellular] -> Hexadecanoate (n-C16:0) [periplasm]
   Genes: ECD_02268

24. Hexadecenoate transport via facilitated irreversible diffusion (extracellular to periplasm)
   Hexadecenoate (n-C16:1) [extracellular] -> Hexadecenoate (n-C16:1) [periplasm]
   Genes: ECD_02268

25. 4-hydroxyphenylacetate transport via diffusion (extracellular to periplasm)
   4-Hydroxyphenylacetate [extracellular] <-> 4-Hydroxyphenylacetate [periplasm]
   Genes: ECBD_3378 or ECBD_2666 or ECBD_2247 or ompC

26. inosine transport via diffusion (extracellular to periplasm)
   Inosine [extracellular] <-> Inosine [periplasm]
   Genes: ECD_00359

27. maltohexaose transport via diffusion (extracellular to periplasm) irreversible
   Maltohexaose [extracellular] -> Maltohexaose [periplasm]
   Genes: ECD_03908

28. maltopentaoseMaltotriose transport via diffusion (extracellular to periplasm) irreversible
   Maltopentaose [extracellular] -> Maltopentaose [periplasm]
   Genes: ECD_03908

29. Maltotriose transport via diffusion (extracellular to periplasm) irreversible
   Maltotriose [extracellular] -> Maltotriose [periplasm]
   Genes: ECD_03908

30. maltotetraoseMaltotriose transport via diffusion (extracellular to periplasm) irreversible
   Maltotetraose [extracellular] -> Maltotetraose [periplasm]
   Genes: ECD_03908

31. maltoseMaltotriose transport via diffusion (extracellular to periplasm) irreversible
   Maltose [extracellular] -> Maltose [periplasm]
   Genes: ECD_03908

32. Minocycline transport via TolC system
   H+ [periplasm] + minocycline [periplasm] -> H+ [cytoplasm] + minocycline [extracellular]
   Genes: ECD_00414 and ECD_02361 and ECD_02907

33. myo-inositol phosphate transport via diffusion (extracellular to periplasm)
   myo-Inositol hexakisphosphate [extracellular] -> myo-Inositol hexakisphosphate [periplasm]

34. Octadecanoate transport via facilitated irreversible diffusion (extracellular to periplasm)
   octadecanoate (n-C18:0) [extracellular] -> octadecanoate (n-C18:0) [periplasm]
   Genes: ECD_02268

35. Octadecenoate (n-C18:1) transport via facilitated irreversible diffusion (extracellular to periplasm)
   octadecenoate (n-C18:1) [extracellular] -> octadecenoate (n-C18:1) [periplasm]
   Genes: ECD_02268

36. protoheme transport irreversible out via diffusion (periplasm to extracellular)
   Protoheme [periplasm] -> Protoheme [extracellular]

37. Tetradecanoate transport via facilitated irreversible diffusion (extracellular to periplasm)
   tetradecanoate (n-C14:0) [extracellular] -> tetradecanoate (n-C14:0) [periplasm]
   Genes: ECD_02268

38. Tetradecenoate transport via facilitated irreversible diffusion (extracellular to periplasm)
   tetradecenoate (n-C14:1) [extracellular] -> tetradecenoate (n-C14:1) [periplasm]
   Genes: ECD_02268

39. Tetracycline transport via TolC system
   H+ [periplasm] + tetracycline [periplasm] -> H+ [cytoplasm] + tetracycline [extracellular]
   Genes: ECD_00414 and ECD_02361 and ECD_02907

40. uridine transport via diffusion (extracellular to periplasm)
   Uridine [extracellular] <-> Uridine [periplasm]
   Genes: ECD_00359

41. Novobiocin transport via diffusion (extracellular to periplasm)
   novobiocin [extracellular] <-> novobiocin [periplasm]
   Genes: none (spontaneous)

42. Novobiocin transport via TolC system
   H+ [periplasm] + novobiocin [periplasm] -> H+ [cytoplasm] + novobiocin [extracellular]
   Genes: ECD_00414 and ECD_02361 and ECD_02907

43. Rifampin transport via diffusion (extracellular to periplasm)
   rifampin [extracellular] <-> rifampin [periplasm]
   Genes: none (spontaneous)

44. Rifampin transport via TolC system
   H+ [periplasm] + rifampin [periplasm] -> H+ [cytoplasm] + rifampin [extracellular]
   Genes: ECD_00414 and ECD_02361 and ECD_02907

Genes: ECD_03908, ECD_04178, ECD_00933, ECD_02142, ECD_00359, ECD_00414, ECD_02361, ECD_02907, ECD_01098, ECD_01226, ECD_02879, ECD_02880, ECD_00533, ECD_00534, ECD_00535, ECD_00536, ECD_02268, ECD_04157, ECD_00772, ECD_02084, ECD_00149, ECD_00550, ECBD_3378, ECBD_2666, ECBD_2247, ompC